A KEGG organism pathway
Organism: Shigella flexneri 2002017 (serotype Fxv) (Prokaryotes > Bacteria > Enterobacteria > Shigella)
Derived from the reference map by orthology, which does not show that the pathway is active here.

Genes:
fadD (SFxv_1611): Acyl-CoA synthetase, long-chain-fatty-acid--CoA ligase [K01897; EC 6.2.1.3]
nudC (SFxv_4435): NADH pyrophosphatase [K03426; EC 3.6.1.22]
icd (SFxv_1316): Isocitrate dehydrogenase(NADP) [K00031; EC 1.1.1.42]
sodC (SFxv_1876): Superoxide dismutase(Cu-Zn) [K04565; EC 1.15.1.1]
sodB (SFxv_1892): Superoxide dismutase(Fe) [K04564; EC 1.15.1.1]
sodA (SFxv_4344): Superoxide dismutase [K04564; EC 1.15.1.1]

This pathway is Peroxisome - Shigella flexneri 2002017 (serotype Fxv).
KEGG pathway sfe04146
Class: Cellular Processes > Transport and catabolism
